One subsystem of AGORA2 Helicobacter pylori HP250AFiii, a genome-scale metabolic model of Helicobacter pylori HP250AFiii, version 2.01: 15 reactions and 17 genes.
Reactions are grouped by the subsystem they have in other AGORA2 strains.

reaction | equation | compartment | EC | gene rule | PMID
aconitase (half-reaction A, Citrate hydro-lyase) | Citrate <-> cis-Aconitate + Water | cytoplasm | 4.2.1.3 | HMPREF1439_RS05665 | -
aconitase (half-reaction B, Isocitrate hydro-lyase) | cis-Aconitate + Water <-> Isocitrate | cytoplasm | 4.2.1.3 | HMPREF1439_RS05665 | -
Isocitrate Dehydrogenase (NADP) | Isocitrate + Nicotinamide adenine dinucleotide phosphate -> 2-Oxoglutarate + Carbon dioxide + Nicotinamide adenine dinucleotide phosphate - reduced | cytoplasm | 1.1.1.42 | 1159067.3.1142_7.peg | -
2-oxoglutarate synthase (rev) | Carbon dioxide + Reduced ferredoxin + Succinyl-CoA <-> 2-Oxoglutarate + Coenzyme A + Oxidized ferredoxin + proton | cytoplasm | 1.2.7.3 | 1159067.3.1222_16.peg or 1159067.3.1223_14.peg or 1159067.3.1224_15.peg | -
Oxaloacetate synthase, reversible | Citrate + Coenzyme A + proton <-> Acetyl-CoA + Water + Oxaloacetate | cytoplasm | 2.3.3.1, 2.3.3.3, 4.1.3.7 | 1159067.3.1143.peg | -
(S)-Malate:FAD oxidoreductase | Flavin adenine dinucleotide oxidized + L-malate <-> Flavin adenine dinucleotide reduced + Oxaloacetate | cytoplasm | 1.1.5.4 | HMPREF1439_RS04355 or WP_000061426.1 | -
ITP oxaloacetate carboxy lyase adding ITP phosphoenolpyruvate forming, irreversible | ITP(3-) + Oxaloacetate -> Carbon dioxide + IDP(3-) + Phosphoenolpyruvate | cytoplasm | - | HMPREF1439_RS05980 or WP_001949829.1 | -
succinate dehyrdogenase | Flavin adenine dinucleotide reduced + Ubiquinone-8 <-> Flavin adenine dinucleotide oxidized + Ubiquinol-8 | cytoplasm | 1.3.99.1 | HMPREF1439_RS03505 and HMPREF1439_RS03510 | -
fumarate reductase | Fumarate + Menaquinol 8 -> Menaquinone 8 + Succinate | cytoplasm | 1.3.99.1 | 1159067.3.1006_22.peg or 1159067.3.1007_25.peg | -
Malate dehydrogenase (menaquinone 8 as acceptor) | L-malate + Menaquinone 8 -> Menaquinol 8 + Oxaloacetate | cytoplasm | 1.1.5.4 | 1159067.3.1078_40.peg | -
succinate dehydrogenase | Flavin adenine dinucleotide oxidized + Succinate <-> Flavin adenine dinucleotide reduced + Fumarate | cytoplasm | 1.3.5.2 | (HMPREF1439_RS03505 and HMPREF1439_RS03510 and unknown gene) or WP_001949760.1 | -
fumarate reductase | 2-Demethylmenaquinol 8 + Fumarate -> 2-Demethylmenaquinone 8 + Succinate | cytoplasm | 1.3.99.1 | 1159067.3.1006_22.peg or 1159067.3.1007_25.peg | -
fumarate reductase | Fumarate + Ubiquinol-8 -> Ubiquinone-8 + Succinate | cytoplasm | 1.3.99.1 | - | -
Fumarase | Fumarate + Water <-> L-malate | cytoplasm | 4.2.1.2 | 1159067.3.167_36.peg | -
Malate dehydrogenase (ubiquinone 8 as acceptor) | L-malate + Ubiquinone-8 -> Oxaloacetate + Ubiquinol-8 | cytoplasm | 1.1.5.4 | 1159067.3.1078_40.peg | -

Subsystem: Citric acid cycle